model_tgondii_dss (BioSystemsUM/merlinv4_paper): Porphyrin and chlorophyll metabolism
Organism: Toxoplasma gondii ME49
12 reactions and 12 genes.

1. Succinyl-CoA + Glycine <=> 5-Aminolevulinate + CoA + CO2 (R00830__in), EC 2.3.1.37
   Glycine + Succinyl-CoA ⇌ 5-Aminolevulinate + CO2 + CoA  (inside)
   Genes: TGME49_258690

2. 2 5-Aminolevulinate <=> Porphobilinogen + 2 H2O (R00036__in), EC 4.2.1.24
   2 5-Aminolevulinate ⇌ 2 H2O + Porphobilinogen  (inside)
   Genes: PBGS [TGME49_253900]

3. 4 Porphobilinogen + H2O <=> Hydroxymethylbilane + 4 Ammonia (R00084__in), EC 2.5.1.61
   H2O + 4 Porphobilinogen ⇌ 4 Ammonia + Hydroxymethylbilane  (inside)
   Genes: TGME49_271420

4. Hydroxymethylbilane <=> Uroporphyrinogen I + H2O (R03166__in)
   Hydroxymethylbilane ⇌ H2O + Uroporphyrinogen I  (inside)

5. Uroporphyrinogen I <=> Coproporphyrinogen I + 4 CO2 (R04972__in), EC 4.1.1.37
   Uroporphyrinogen I ⇌ 4 CO2 + Coproporphyrinogen I  (inside)
   Genes: TGME49_289940

6. Hydroxymethylbilane <=> Uroporphyrinogen III + H2O (R03165__in), EC 4.2.1.75
   Hydroxymethylbilane ⇌ H2O + Uroporphyrinogen III  (inside)
   Genes: TGME49_264200

7. Uroporphyrinogen III <=> Coproporphyrinogen III + 4 CO2 (R03197__in), EC 4.1.1.37
   Uroporphyrinogen III ⇌ 4 CO2 + Coproporphyrinogen III  (inside)
   Genes: TGME49_289940

8. Coproporphyrinogen III + Oxygen <=> Protoporphyrinogen IX + 2 CO2 + 2 H2O (R03220__in), EC 1.3.3.3
   Oxygen + Coproporphyrinogen III ⇌ 2 H2O + Protoporphyrinogen IX + 2 CO2  (inside)
   Genes: TGME49_223020

9. tRNA(Glu) + L-Glutamate + ATP <=> L-Glutamyl-tRNA(Glu) + Diphosphate + AMP (R05578__in), EC 6.1.1.17, 6.1.1.24
   L-Glutamate + ATP + tRNA(Glu) ⇌ Diphosphate + L-Glutamyl-tRNA(Glu) + AMP  (inside)
   Genes: TGME49_241870 or TGME49_263870

10. Cytochrome c <=> Apocytochrome c + Heme (R02480__in), EC 4.4.1.17
   Cytochrome c ⇌ Heme + Apocytochrome c  (inside)
   Genes: TGME49_314042 or TGME49_293390

11. Heme + H2O + trans,trans-Farnesyl diphosphate <=> Heme O + Diphosphate (R07411__in), EC 2.5.1.141
   H2O + Heme + trans,trans-Farnesyl diphosphate ⇌ Diphosphate + Heme O  (inside)
   Genes: TGME49_206310

12. Protoporphyrin + Fe2+ <=> Heme + 2 H+ (R00310__in), EC 4.99.1.1
   Protoporphyrin + Fe2+ ⇌ Heme + 2 H+  (inside)
   Genes: TGME49_258650